L-tryptophan degradation IV (via indole-3-lactate) in an organism or community that the file does not name
Subsystem of 380_genome (pavan-kumar-s/community_modelling), a genome-scale metabolic model of an organism or community that the file does not name. It holds 9 reactions and 4 genes.

1. L-Tryptophan:2-oxoglutarate aminotransferase, EC 2.6.1.1, 2.6.1.57, 2.6.1.27
   2-Oxoglutarate + L-Tryptophan ⇌ L-Glutamate + Indolepyruvate  (cytosol)
   Genes: NODE_11_50737_51885 or NODE_2_281645_282715 or NODE_7_64082_65254

2. 5-Hydroxy-L-tryptophan:2-oxoglutarate aminotransferase, EC 2.6.1.1, 2.6.1.57, 2.6.1.27
   2-Oxoglutarate + 5-Hydroxy-L-tryptophan ⇌ L-Glutamate + 5-Hydroxyindolepyruvate  (cytosol)
   Genes: NODE_11_50737_51885 or NODE_2_281645_282715 or NODE_7_64082_65254

3. Indolelactate:NAD+ oxidoreductase, EC 1.1.1.110, 1.1.1.222
   NAD + Indolelactate ⇌ H+ + NADH + Indolepyruvate  (cytosol)
   Genes: NODE_16_26969_26049

4. Phenyllactate:NAD+ oxidoreductase, EC 1.1.1.110, 1.1.1.222
   NAD + PLCT ⇌ H+ + NADH + Phenylpyruvate  (cytosol)
   Genes: NODE_16_26969_26049

5. Phenyllactate:NADP+ oxidoreductase, EC 1.1.1.110, 1.1.1.222
   NADP + PLCT ⇌ H+ + NADPH + Phenylpyruvate  (cytosol)
   Genes: NODE_16_26969_26049

6. 4-hydroxyphenyllactate:NAD+ oxidoreductase, EC 1.1.1.110, 1.1.1.222
   NAD + HPL ⇌ H+ + NADH + p-hydroxyphenylpyruvate  (cytosol)
   Genes: NODE_16_26969_26049

7. (R)-3-(4-hydroxyphenyl)lactate:NAD+ 2-oxidoreductase, EC 1.1.1.110, 1.1.1.222
   NAD + (R)-3-(4-Hydroxyphenyl)lactate ⇌ H+ + NADH + p-hydroxyphenylpyruvate  (cytosol)
   Genes: NODE_16_26969_26049

8. 4-Hydroxyphenyllactate:NADP+ oxidoreductase, EC 1.1.1.110, 1.1.1.222
   NADP + HPL ⇌ H+ + NADPH + p-hydroxyphenylpyruvate  (cytosol)
   Genes: NODE_16_26969_26049

9. (R)-3-(4-hydroxyphenyl)lactate:NADP+ 2-oxidoreductase, EC 1.1.1.110, 1.1.1.222
   NADP + (R)-3-(4-Hydroxyphenyl)lactate ⇌ H+ + NADPH + p-hydroxyphenylpyruvate  (cytosol)
   Genes: NODE_16_26969_26049